One subsystem of model_1 (rafaefarrukh/BSc_Thesis), a genome-scale metabolic model of an organism or community that the file does not name: 4 reactions and 3 genes.
The model file names no subsystems; reactions are grouped by the subsystem or pathway that their identifiers have in BiGG, VMH, KEGG or MetaCyc, so a group may be only a fragment of its pathway.

1. DCMP deaminase, EC 3.5.4.12
   DCMP + H2O + H+ → DUMP + Ammonium  (cytosol)
   Genes: BHNFPM_03004

2. Pyrimidine-nucleoside phosphorylase (cytosine), EC 2.4.2.2
   Cytosine + Alpha-D-Ribose 1-phosphate → Cytidine + Phosphate  (cytosol)
   Genes: BHNFPM_02780 Closed in the default model.

3. ITP:cytidine 5'-phosphotransferase, EC 2.7.1.48
   Cytidine + ITP → CMP + H+ + IDP  (cytosol)
   Genes: BHNFPM_03035

4. Uridine kinase (ITP:Uridine), EC 2.7.1.48
   ITP + Uridine → H+ + IDP + UMP  (cytosol)
   Genes: BHNFPM_03035

Genes: BHNFPM_03004, BHNFPM_03035, BHNFPM_02780

Subsystem: Pyrimidine metabolism